Biosynthesis of ansamycins in Clostridium sp. BNL1100
Subsystem of Path2Models BMID000000140403, a genome-scale metabolic model of Clostridium sp. BNL1100. It holds 1 reaction and 3 genes.
The model assigns no subsystems; reactions are grouped by the KEGG pathway of their KEGG reaction, so a group may be only a fragment of its pathway. Arrows are two-way because the pipeline did not curate directions.

1. sedoheptulose-7-phosphate:D-glyceraldehyde-3-phosphate glycolaldehydetransferase (MNXR60191_i), EC 2.2.1.-, 2.2.1.1
   sedoheptulose 7-phosphate(2-) + 1-deoxy-1-imino-D-erythrose 4-phosphate <-> 3-amino-3-deoxy-D-fructose 6-phosphate + D-ribose 5-phosphate  (intracellular)
   Genes: Clo1100_2827 or Clo1100_2828 or Clo1100_4015
   KEGG R06590

Genes: Clo1100_2827, Clo1100_2828, Clo1100_4015